Citric Acid Cycle in an organism or community that the file does not name
Subsystem of LF_bin_27_pep (JianfengLiu1/Biohydrogen_GEMs_iMeta), a genome-scale metabolic model of an organism or community that the file does not name. It holds 3 reactions and 5 genes.
The model file names no subsystems; reactions are grouped by the subsystem or pathway that their identifiers have in BiGG, VMH, KEGG or MetaCyc, so a group may be only a fragment of its pathway.

reaction | equation | compartment | EC | gene rule | PMID
AKGDH: 2-Oxogluterate dehydrogenase | 2-Oxoglutarate + CoA + NAD+ => CO2 + NADH + Succinyl-CoA | cytosol | 1.2.1.52, 1.2.4.2, 1.8.1.4, 2.3.1.61 | LF_bin_27_GM001221 | -
FUM: Fumarase | Fumarate + H2O <=> L-Malate | cytosol | 4.2.1.2 | LF_bin_27_GM000986 and LF_bin_27_GM000987 | -
MDH: Malate dehydrogenase | L-Malate + NAD+ <=> H+ + NADH + Oxaloacetate | cytosol | 1.1.1.299, 1.1.1.37 | LF_bin_27_GM000969 or LF_bin_27_GM001589 | -